One subsystem of AGORA2 Blautia torques ERR1022479, a genome-scale metabolic model of Blautia torques ERR1022479, version 2.01: 105 reactions and 17 genes.

1. 3-hydroxyacyl-CoA ((R)-3-hydroxybutanoyl-CoA), EC 4.2.1.55
   (R)-3-hydroxybutanoyl-CoA(4-) ⇌ crotonoyl-CoA(4-) + H2O  (cytosol)
   Genes: ERR1022479.contigs.RAST.CDS.5384

2. Fatty-Acid- Coenzyme A Ligase (Tetradecanoate), EC 6.2.1.3
   ATP + CoA + tetradecanoate (n-C14:0) → AMP + Diphosphate + Tetradecanoyl-CoA (n-C14:0CoA)  (cytosol)
   Genes: ERR1022479.contigs.RAST.CDS.5217 or ERR1022479.contigs.RAST.CDS.1221 or ERR1022479.contigs.RAST.CDS.5391 or ERR1022479.contigs.RAST.CDS.3726

3. C160 Fatty Acid Activation, EC 6.2.1.3
   ATP + CoA + Hexadecanoate (n-C16:0) → AMP + Palmitoyl-CoA (n-C16:0CoA) + Diphosphate  (cytosol)
   Genes: ERR1022479.contigs.RAST.CDS.5217 or ERR1022479.contigs.RAST.CDS.1221 or ERR1022479.contigs.RAST.CDS.5391 or ERR1022479.contigs.RAST.CDS.3726

4. Fatty-Acid- Coenzyme A Ligase (Hexadecenoate)
   ATP + CoA + Hexadecenoate (n-C16:1) ⇌ AMP + Hexadecenoyl-CoA (n-C16:1CoA) + Diphosphate  (cytosol)
   Genes: ERR1022479.contigs.RAST.CDS.5217 or ERR1022479.contigs.RAST.CDS.1221 or ERR1022479.contigs.RAST.CDS.5391 or ERR1022479.contigs.RAST.CDS.3726

5. C180 Fatty Acid Activation, EC 6.2.1.3
   ATP + CoA + octadecanoate (n-C18:0) → AMP + Diphosphate + Stearoyl-CoA (n-C18:0CoA)  (cytosol)
   Genes: ERR1022479.contigs.RAST.CDS.5391 or ERR1022479.contigs.RAST.CDS.3726 or ERR1022479.contigs.RAST.CDS.1221 or ERR1022479.contigs.RAST.CDS.5217

6. C181 Fatty Acid Activation, EC 6.2.1.3
   ATP + CoA + octadecenoate (n-C18:1) → AMP + Octadecenoyl-CoA (n-C18:1CoA) + Diphosphate  (cytosol)
   Genes: ERR1022479.contigs.RAST.CDS.5217 or ERR1022479.contigs.RAST.CDS.3726 or ERR1022479.contigs.RAST.CDS.5391 or ERR1022479.contigs.RAST.CDS.1221

7. fatty-acid--CoA ligase (ANTEISO15), EC 6.2.1.3
   ATP + CoA + Fatty acid (Anteiso-C15:0) ⇌ fa4coa,Anteiso-C15:0 CoA Anteisopentadecanoyl-CoA + AMP + Diphosphate  (cytosol)
   Genes: ERR1022479.contigs.RAST.CDS.5217 or ERR1022479.contigs.RAST.CDS.1221 or ERR1022479.contigs.RAST.CDS.5391 or ERR1022479.contigs.RAST.CDS.3726

8. fatty-acid--CoA ligase (ANTEISO17), EC 6.2.1.3
   ATP + CoA + Fatty acid (Anteiso-C17:0) ⇌ fa12coa,Anteiso-C17:0 CoA Anteisoheptadecanoyl-CoA + AMP + Diphosphate  (cytosol)
   Genes: ERR1022479.contigs.RAST.CDS.5217 or ERR1022479.contigs.RAST.CDS.5391 or ERR1022479.contigs.RAST.CDS.3726 or ERR1022479.contigs.RAST.CDS.1221

9. fatty-acid--CoA ligase (ISO14), EC 6.2.1.3
   ATP + CoA + Fatty acid (Iso-C14:0) ⇌ AMP + fa1coa,Iso-C14:0 CoA Isotetradecanoyl-CoA + Diphosphate  (cytosol)
   Genes: ERR1022479.contigs.RAST.CDS.5217 or ERR1022479.contigs.RAST.CDS.1221 or ERR1022479.contigs.RAST.CDS.5391 or ERR1022479.contigs.RAST.CDS.3726

10. fatty-acid--CoA ligase (ISO15), EC 6.2.1.3
   ATP + CoA + Fatty acid (Iso-C15:0) ⇌ AMP + fa3coa,Iso-C15:0 CoA Isopentadecanoyl-CoA + Diphosphate  (cytosol)
   Genes: ERR1022479.contigs.RAST.CDS.5217 or ERR1022479.contigs.RAST.CDS.3726 or ERR1022479.contigs.RAST.CDS.5391 or ERR1022479.contigs.RAST.CDS.1221

11. fatty-acid--CoA ligase (ISO16), EC 6.2.1.3
   ATP + CoA + Fatty acid (iso-C16:0) ⇌ AMP + fa6coa,Iso-C16:0 CoA Isohexadecanoyl-CoA + Diphosphate  (cytosol)
   Genes: ERR1022479.contigs.RAST.CDS.5217 or ERR1022479.contigs.RAST.CDS.1221 or ERR1022479.contigs.RAST.CDS.5391 or ERR1022479.contigs.RAST.CDS.3726

12. fatty-acid--CoA ligase (ISO17), EC 6.2.1.3
   ATP + CoA + Fatty acid (Iso-C17:0) ⇌ AMP + fa11coa, Iso-C17:0 CoA Isoheptadecanoyl-CoA + Diphosphate  (cytosol)
   Genes: ERR1022479.contigs.RAST.CDS.5217 or ERR1022479.contigs.RAST.CDS.1221 or ERR1022479.contigs.RAST.CDS.5391 or ERR1022479.contigs.RAST.CDS.3726

13. 3-hydroxyacyl-[acyl-carrier-protein] dehydratase (n-C10:0), EC 4.2.1.59
   (R)-3-Hydroxydecanoyl-[acyl-carrier protein] → H2O + trans-Dec-2-enoyl-[acyl-carrier protein]  (cytosol)

14. enoyl-[acyl-carrier-protein] reductase (NADH) (n-C10:0), EC 1.3.1.9
   H+ + NADH + trans-Dec-2-enoyl-[acyl-carrier protein] → Decanoyl-ACP (n-C10:0ACP) + NAD+  (cytosol)

15. 3-oxoacyl-[acyl-carrier-protein] synthase (n-C12:0), EC 2.3.1.41
   Decanoyl-ACP (n-C10:0ACP) + H+ + Malonyl-[acyl-carrier protein] → 3-Oxododecanoyl-[acyl-carrier protein] + acyl carrier protein + CO2  (cytosol)
   Genes: (ERR1022479.contigs.RAST.CDS.4088 or ERR1022479.contigs.RAST.CDS.5030) and (ERR1022479.contigs.RAST.CDS.4084 or ERR1022479.contigs.RAST.CDS.5025)

16. 3-oxoacyl-[acyl-carrier-protein] reductase (n-C12:0), EC 1.1.1.100
   3-Oxododecanoyl-[acyl-carrier protein] + H+ + NADPH ⇌ (R)-3-Hydroxydodecanoyl-[acyl-carrier protein] + NADP+  (cytosol)
   Genes: ERR1022479.contigs.RAST.CDS.4237 or ERR1022479.contigs.RAST.CDS.2957 or ERR1022479.contigs.RAST.CDS.4089 or ERR1022479.contigs.RAST.CDS.374 or ERR1022479.contigs.RAST.CDS.2640 or ERR1022479.contigs.RAST.CDS.3823 or ERR1022479.contigs.RAST.CDS.5029 or ERR1022479.contigs.RAST.CDS.4406

17. 3-hydroxyacyl-[acyl-carrier-protein] dehydratase (n-C12:0), EC 4.2.1.59
   (R)-3-Hydroxydodecanoyl-[acyl-carrier protein] → H2O + trans-Dodec-2-enoyl-[acyl-carrier protein]  (cytosol)

18. enoyl-[acyl-carrier-protein] reductase (NADH) (n-C12:0), EC 1.3.1.9
   H+ + NADH + trans-Dodec-2-enoyl-[acyl-carrier protein] → Dodecanoyl-ACP (n-C12:0ACP) + NAD+  (cytosol)

19. 3-oxoacyl-[acyl-carrier-protein] synthase (n-C14:0), EC 2.3.1.41
   Dodecanoyl-ACP (n-C12:0ACP) + H+ + Malonyl-[acyl-carrier protein] → 3-Oxotetradecanoyl-[acyl-carrier protein] + acyl carrier protein + CO2  (cytosol)
   Genes: (ERR1022479.contigs.RAST.CDS.4084 or ERR1022479.contigs.RAST.CDS.5025) and (ERR1022479.contigs.RAST.CDS.4088 or ERR1022479.contigs.RAST.CDS.5030)

20. 3-oxoacyl-[acyl-carrier-protein] reductase (n-C14:0), EC 1.1.1.100
   3-Oxotetradecanoyl-[acyl-carrier protein] + H+ + NADPH ⇌ (R)-3-Hydroxytetradecanoyl-[acyl-carrier protein] + NADP+  (cytosol)
   Genes: ERR1022479.contigs.RAST.CDS.4406 or ERR1022479.contigs.RAST.CDS.5029 or ERR1022479.contigs.RAST.CDS.4089 or ERR1022479.contigs.RAST.CDS.2957 or ERR1022479.contigs.RAST.CDS.2640 or ERR1022479.contigs.RAST.CDS.374 or ERR1022479.contigs.RAST.CDS.3823 or ERR1022479.contigs.RAST.CDS.4237

21. 3-hydroxyacyl-[acyl-carrier-protein] dehydratase (n-C14:0), EC 4.2.1.59
   (R)-3-Hydroxytetradecanoyl-[acyl-carrier protein] → H2O + trans-Tetradec-2-enoyl-[acyl-carrier protein]  (cytosol)

22. enoyl-[acyl-carrier-protein] reductase (NADH) (n-C14:0), EC 1.3.1.9
   H+ + NADH + trans-Tetradec-2-enoyl-[acyl-carrier protein] → Myristoyl-ACP (n-C14:0ACP) + NAD+  (cytosol)

23. 3-oxoacyl-[acyl-carrier-protein] synthase (n-C16:0), EC 2.3.1.41
   H+ + Malonyl-[acyl-carrier protein] + Myristoyl-ACP (n-C14:0ACP) → 3-Oxohexadecanoyl-[acyl-carrier protein] + acyl carrier protein + CO2  (cytosol)
   Genes: (ERR1022479.contigs.RAST.CDS.4088 or ERR1022479.contigs.RAST.CDS.5030) and (ERR1022479.contigs.RAST.CDS.5025 or ERR1022479.contigs.RAST.CDS.4084)

24. 3-oxoacyl-[acyl-carrier-protein] reductase (n-C16:0), EC 1.1.1.100
   3-Oxohexadecanoyl-[acyl-carrier protein] + H+ + NADPH ⇌ R-3-hydroxypalmitoyl-[acyl-carrier protein] + NADP+  (cytosol)
   Genes: ERR1022479.contigs.RAST.CDS.4089 or ERR1022479.contigs.RAST.CDS.2957 or ERR1022479.contigs.RAST.CDS.3823 or ERR1022479.contigs.RAST.CDS.374 or ERR1022479.contigs.RAST.CDS.2640 or ERR1022479.contigs.RAST.CDS.4237 or ERR1022479.contigs.RAST.CDS.5029 or ERR1022479.contigs.RAST.CDS.4406

25. 3-hydroxyacyl-[acyl-carrier-protein] dehydratase (n-C16:0), EC 4.2.1.59
   R-3-hydroxypalmitoyl-[acyl-carrier protein] → H2O + trans-Hexadec-2-enoyl-[acyl-carrier protein]  (cytosol)

26. enoyl-[acyl-carrier-protein] reductase (NADH) (n-C16:0), EC 1.3.1.9
   H+ + NADH + trans-Hexadec-2-enoyl-[acyl-carrier protein] → NAD+ + Palmitoyl-ACP (n-C16:0ACP)  (cytosol)

27. 3-oxoacyl-[acyl-carrier-protein] synthase (n-C18:0), EC 2.3.1.41
   H+ + Malonyl-[acyl-carrier protein] + Palmitoyl-ACP (n-C16:0ACP) → 3-Oxooctadecanoyl-[acyl-carrier protein] + acyl carrier protein + CO2  (cytosol)
   Genes: (ERR1022479.contigs.RAST.CDS.5030 or ERR1022479.contigs.RAST.CDS.4088) and (ERR1022479.contigs.RAST.CDS.4084 or ERR1022479.contigs.RAST.CDS.5025)

28. 3-oxoacyl-[acyl-carrier-protein] reductase (n-C18:0), EC 1.1.1.100
   3-Oxooctadecanoyl-[acyl-carrier protein] + H+ + NADPH ⇌ (R)-3-Hydroxyoctadecanoyl-[acyl-carrier protein] + NADP+  (cytosol)
   Genes: ERR1022479.contigs.RAST.CDS.5029 or ERR1022479.contigs.RAST.CDS.4406 or ERR1022479.contigs.RAST.CDS.2640 or ERR1022479.contigs.RAST.CDS.374 or ERR1022479.contigs.RAST.CDS.3823 or ERR1022479.contigs.RAST.CDS.2957 or ERR1022479.contigs.RAST.CDS.4089 or ERR1022479.contigs.RAST.CDS.4237

29. 3-hydroxyacyl-[acyl-carrier-protein] dehydratase (n-C18:0), EC 4.2.1.59
   (R)-3-Hydroxyoctadecanoyl-[acyl-carrier protein] → H2O + trans-octadec-2-enoyl-[acyl-carrier protein]  (cytosol)

30. enoyl-[acyl-carrier-protein] reductase (NADH) (n-C18:0), EC 1.3.1.9
   H+ + NADH + trans-octadec-2-enoyl-[acyl-carrier protein] → NAD+ + Octadecanoyl-ACP (n-C18:0ACP)  (cytosol)

31. Fatty-acyl-ACP synthase (n-C14:0ACP), reversed
   acyl carrier protein + CO2 + H2O + Myristoyl-ACP (n-C14:0ACP) + 2 NADP+ → Dodecanoyl-ACP (n-C12:0ACP) + 3 H+ + Malonyl-[acyl-carrier protein] + 2 NADPH  (cytosol)

32. 3-oxoacyl-[acyl-carrier-protein] synthase (n-C10:0), EC 2.3.1.41
   H+ + Malonyl-[acyl-carrier protein] + Octanoyl-ACP (n-C8:0ACP) → 3-Oxodecanoyl-[acyl-carrier protein] + acyl carrier protein + CO2  (cytosol)
   Genes: (ERR1022479.contigs.RAST.CDS.4088 or ERR1022479.contigs.RAST.CDS.5030) and (ERR1022479.contigs.RAST.CDS.5025 or ERR1022479.contigs.RAST.CDS.4084)

33. 3-oxoacyl-[acyl-carrier-protein] reductase (n-C10:0), EC 1.1.1.100
   3-Oxodecanoyl-[acyl-carrier protein] + H+ + NADPH ⇌ (R)-3-Hydroxydecanoyl-[acyl-carrier protein] + NADP+  (cytosol)
   Genes: ERR1022479.contigs.RAST.CDS.4237 or ERR1022479.contigs.RAST.CDS.4089 or ERR1022479.contigs.RAST.CDS.2957 or ERR1022479.contigs.RAST.CDS.374 or ERR1022479.contigs.RAST.CDS.2640 or ERR1022479.contigs.RAST.CDS.3823 or ERR1022479.contigs.RAST.CDS.5029 or ERR1022479.contigs.RAST.CDS.4406

34. 10-methyl-undecanoyl-ACPmalonyl-[acyl-carrier-protein] C-acyltransferase (decarboxylating), EC 2.3.1.41
   10-methyl-undecanoyl-ACP + H+ + Malonyl-[acyl-carrier protein] → 12-methyl-3-oxo-tridecanoyl-ACP + acyl carrier protein + CO2  (cytosol)
   Genes: (ERR1022479.contigs.RAST.CDS.5025 or ERR1022479.contigs.RAST.CDS.4084) and (ERR1022479.contigs.RAST.CDS.5030 or ERR1022479.contigs.RAST.CDS.4088)

35. 12-methyl-3-oxo-tridecanoyl-ACPNADP+ oxidoreductase, EC 1.1.1.100
   12-methyl-3-oxo-tridecanoyl-ACP + H+ + NADPH ⇌ 12-methyl-3-hydroxy-tridecanoyl-ACP + NADP+  (cytosol)
   Genes: ERR1022479.contigs.RAST.CDS.4406 or ERR1022479.contigs.RAST.CDS.5029 or ERR1022479.contigs.RAST.CDS.4237 or ERR1022479.contigs.RAST.CDS.4089 or ERR1022479.contigs.RAST.CDS.2957 or ERR1022479.contigs.RAST.CDS.2640 or ERR1022479.contigs.RAST.CDS.374 or ERR1022479.contigs.RAST.CDS.3823

36. 10-methyl-dodecanoyl-ACPmalonyl-[acyl-carrier-protein] C-acyltransferase (decarboxylating), EC 2.3.1.41
   10-methyl-dodecanoyl-ACP + H+ + Malonyl-[acyl-carrier protein] → 12-methyl-3-oxo-tetra-decanoyl-ACP + acyl carrier protein + CO2  (cytosol)
   Genes: (ERR1022479.contigs.RAST.CDS.4088 or ERR1022479.contigs.RAST.CDS.5030) and (ERR1022479.contigs.RAST.CDS.5025 or ERR1022479.contigs.RAST.CDS.4084)

37. 12-methyl-3-oxo-tetra-decanoyl-ACPNADP+ oxidoreductase, EC 1.1.1.100
   12-methyl-3-oxo-tetra-decanoyl-ACP + H+ + NADPH ⇌ 12-methyl-3-hydroxy-tetra-decanoyl-ACP + NADP+  (cytosol)
   Genes: ERR1022479.contigs.RAST.CDS.5029 or ERR1022479.contigs.RAST.CDS.4406 or ERR1022479.contigs.RAST.CDS.2640 or ERR1022479.contigs.RAST.CDS.374 or ERR1022479.contigs.RAST.CDS.3823 or ERR1022479.contigs.RAST.CDS.2957 or ERR1022479.contigs.RAST.CDS.4089 or ERR1022479.contigs.RAST.CDS.4237

38. 12-methyl-3-hydroxy-tetra-decanoyl-ACP hydro-lyase, EC 4.2.1.59
   12-methyl-3-hydroxy-tetra-decanoyl-ACP → 12-methyl-trans-tetra-dec-2-enoyl-ACP + H2O  (cytosol)

39. 12-methyl-trans-tetra-dec-2-enoyl-ACPNAD+ oxidoreductase (A-specific), EC 1.3.1.9
   12-methyl-trans-tetra-dec-2-enoyl-ACP + H+ + NADH → 12-methyl-tetra-decanoyl-ACP + NAD+  (cytosol)

40. 12-methyl-tetra-decanoyl-ACPmalonyl-[acyl-carrier-protein] C-acyltransferase (decarboxylating), EC 2.3.1.41
   12-methyl-tetra-decanoyl-ACP + H+ + Malonyl-[acyl-carrier protein] → 14-methyl-3-oxo-hexa-decanoyl-ACP + acyl carrier protein + CO2  (cytosol)
   Genes: (ERR1022479.contigs.RAST.CDS.5030 or ERR1022479.contigs.RAST.CDS.4088) and (ERR1022479.contigs.RAST.CDS.4084 or ERR1022479.contigs.RAST.CDS.5025)

41. 14-methyl-3-oxo-hexa-decanoyl-ACPNADP+ oxidoreductase, EC 1.1.1.100
   14-methyl-3-oxo-hexa-decanoyl-ACP + H+ + NADPH ⇌ 14-methyl-3-hydroxy-hexa-decanoyl-ACP + NADP+  (cytosol)
   Genes: ERR1022479.contigs.RAST.CDS.2957 or ERR1022479.contigs.RAST.CDS.4089 or ERR1022479.contigs.RAST.CDS.3823 or ERR1022479.contigs.RAST.CDS.374 or ERR1022479.contigs.RAST.CDS.2640 or ERR1022479.contigs.RAST.CDS.4237 or ERR1022479.contigs.RAST.CDS.5029 or ERR1022479.contigs.RAST.CDS.4406

42. 14-methyl-3-hydroxy-hexa-decanoyl-ACP hydro-lyase, EC 4.2.1.59
   14-methyl-3-hydroxy-hexa-decanoyl-ACP → 14-methyl-trans-hexa-dec-2-enoyl-ACP + H2O  (cytosol)

43. 14mtpalm2eACP[c][e]:nad[c]P+ oxidoreductase (A-specific), EC 1.3.1.10
   14-methyl-trans-hexa-dec-2-enoyl-ACP + H+ + NADPH → 14-methyl-hexa-decanoyl-ACP + NADP+  (cytosol)

44. 11-methyl-dodecanoyl-ACPmalonyl-[acyl-carrier-protein] C-acyltransferase (decarboxylating), EC 2.3.1.41
   11-methyl-dodecanoyl-ACP + H+ + Malonyl-[acyl-carrier protein] → 13-methyl-3-oxo-tetra-decanoyl-ACP + acyl carrier protein + CO2  (cytosol)
   Genes: (ERR1022479.contigs.RAST.CDS.4084 or ERR1022479.contigs.RAST.CDS.5025) and (ERR1022479.contigs.RAST.CDS.5030 or ERR1022479.contigs.RAST.CDS.4088)

45. 13-methyl-3-oxo-tetra-decanoyl-ACPNADP+ oxidoreductase, EC 1.1.1.100
   13-methyl-3-oxo-tetra-decanoyl-ACP + H+ + NADPH ⇌ 13-methyl-3-hydroxy-tetra-decanoyl-ACP + NADP+  (cytosol)
   Genes: ERR1022479.contigs.RAST.CDS.5029 or ERR1022479.contigs.RAST.CDS.4406 or ERR1022479.contigs.RAST.CDS.2957 or ERR1022479.contigs.RAST.CDS.4089 or ERR1022479.contigs.RAST.CDS.3823 or ERR1022479.contigs.RAST.CDS.2640 or ERR1022479.contigs.RAST.CDS.374 or ERR1022479.contigs.RAST.CDS.4237

46. 13-methyl-3-hydroxy-tetra-decanoyl-ACP hydro-lyase, EC 4.2.1.59
   13-methyl-3-hydroxy-tetra-decanoyl-ACP → 13-methyl-trans-tetra-dec-2-enoyl-ACP + H2O  (cytosol)

47. 13mtmrs2eACP[c][e]:nad[c]P+ oxidoreductase (A-specific), EC 1.3.1.10
   13-methyl-trans-tetra-dec-2-enoyl-ACP + H+ + NADPH → 13-methyl-tetra-decanoyl-ACP + NADP+  (cytosol)

48. 13-methyl-tetra-decanoyl-ACPmalonyl-[acyl-carrier-protein] C-acyltransferase (decarboxylating), EC 2.3.1.41
   13-methyl-tetra-decanoyl-ACP + H+ + Malonyl-[acyl-carrier protein] → 15-methyl-3-oxo-hexa-decanoyl-ACP + acyl carrier protein + CO2  (cytosol)
   Genes: (ERR1022479.contigs.RAST.CDS.5025 or ERR1022479.contigs.RAST.CDS.4084) and (ERR1022479.contigs.RAST.CDS.4088 or ERR1022479.contigs.RAST.CDS.5030)

49. 15-methyl-3-oxo-hexa-decanoyl-ACPNADP+ oxidoreductase, EC 1.1.1.100
   15-methyl-3-oxo-hexa-decanoyl-ACP + H+ + NADPH ⇌ 15-methyl-3-hydroxy-hexa-decanoyl-ACP + NADP+  (cytosol)
   Genes: ERR1022479.contigs.RAST.CDS.4237 or ERR1022479.contigs.RAST.CDS.4089 or ERR1022479.contigs.RAST.CDS.2957 or ERR1022479.contigs.RAST.CDS.3823 or ERR1022479.contigs.RAST.CDS.374 or ERR1022479.contigs.RAST.CDS.2640 or ERR1022479.contigs.RAST.CDS.4406 or ERR1022479.contigs.RAST.CDS.5029

50. 15-methyl-3-hydroxy-hexa-decanoyl-ACP hydro-lyase, EC 4.2.1.59
   15-methyl-3-hydroxy-hexa-decanoyl-ACP → 15-methyl-trans-hexa-dec-2-enoyl-ACP + H2O  (cytosol)

51. 15mtpalm2eACP[c][e]:nad[c]P+ oxidoreductase (A-specific), EC 1.3.1.10
   15-methyl-trans-hexa-dec-2-enoyl-ACP + H+ + NADPH → 15-methyl-hexa-decanoyl-ACP + NADP+  (cytosol)

52. 12-methyl-tridecanoyl-ACPmalonyl-[acyl-carrier-protein] C-acyltransferase (decarboxylating), EC 2.3.1.41
   12-methyl-tridecanoyl-ACP + H+ + Malonyl-[acyl-carrier protein] → 14-methyl-3-oxo-pentadecanoyl-ACP + acyl carrier protein + CO2  (cytosol)
   Genes: (ERR1022479.contigs.RAST.CDS.5025 or ERR1022479.contigs.RAST.CDS.4084) and (ERR1022479.contigs.RAST.CDS.5030 or ERR1022479.contigs.RAST.CDS.4088)

53. 14-methyl-3-oxo-pentadecanoyl-ACPNADP+ oxidoreductase, EC 1.1.1.100
   14-methyl-3-oxo-pentadecanoyl-ACP + H+ + NADPH ⇌ 14-methyl-3-hydroxy-pentadecanoyl-ACP + NADP+  (cytosol)
   Genes: ERR1022479.contigs.RAST.CDS.3823 or ERR1022479.contigs.RAST.CDS.374 or ERR1022479.contigs.RAST.CDS.2640 or ERR1022479.contigs.RAST.CDS.4089 or ERR1022479.contigs.RAST.CDS.2957 or ERR1022479.contigs.RAST.CDS.4237 or ERR1022479.contigs.RAST.CDS.4406 or ERR1022479.contigs.RAST.CDS.5029

54. 2-methylpropionyl-ACPmalonyl-[acyl-carrier-protein] C-acyltransferase (decarboxylating), EC 2.3.1.41
   2-methylpropionyl-ACP,isobutyryl-ACP + H+ + Malonyl-[acyl-carrier protein] → 4-methyl-3-oxo-pentanoyl-ACP + acyl carrier protein + CO2  (cytosol)
   Genes: (ERR1022479.contigs.RAST.CDS.4084 or ERR1022479.contigs.RAST.CDS.5025) and (ERR1022479.contigs.RAST.CDS.5030 or ERR1022479.contigs.RAST.CDS.4088)

55. 4-methyl-3-oxo-pentanoyl-ACPNADP+ oxidoreductase, EC 1.1.1.100
   4-methyl-3-oxo-pentanoyl-ACP + H+ + NADPH ⇌ 4-methyl-3-hydroxy-pentanoyl-ACP + NADP+  (cytosol)
   Genes: ERR1022479.contigs.RAST.CDS.4406 or ERR1022479.contigs.RAST.CDS.5029 or ERR1022479.contigs.RAST.CDS.2957 or ERR1022479.contigs.RAST.CDS.4089 or ERR1022479.contigs.RAST.CDS.3823 or ERR1022479.contigs.RAST.CDS.2640 or ERR1022479.contigs.RAST.CDS.374 or ERR1022479.contigs.RAST.CDS.4237

56. 3-methylbutanoyl-ACPmalonyl-[acyl-carrier-protein] C-acyltransferase (decarboxylating), EC 2.3.1.41
   3-methylbutanoyl-ACP,isovaleryl-ACP + H+ + Malonyl-[acyl-carrier protein] → 5-methyl-3-oxo-hexanoyl-ACP + acyl carrier protein + CO2  (cytosol)
   Genes: (ERR1022479.contigs.RAST.CDS.5025 or ERR1022479.contigs.RAST.CDS.4084) and (ERR1022479.contigs.RAST.CDS.5030 or ERR1022479.contigs.RAST.CDS.4088)

57. 5-methyl-3-oxo-hexanoyl-ACPNADP+ oxidoreductase, EC 1.1.1.100
   5-methyl-3-oxo-hexanoyl-ACP + H+ + NADPH ⇌ 5-methyl-3-hydroxy-hexanoyl-ACP + NADP+  (cytosol)
   Genes: ERR1022479.contigs.RAST.CDS.5029 or ERR1022479.contigs.RAST.CDS.4406 or ERR1022479.contigs.RAST.CDS.2640 or ERR1022479.contigs.RAST.CDS.374 or ERR1022479.contigs.RAST.CDS.3823 or ERR1022479.contigs.RAST.CDS.2957 or ERR1022479.contigs.RAST.CDS.4089 or ERR1022479.contigs.RAST.CDS.4237

58. 5-methyl-3-hydroxy-hexanoyl-ACP hydro-lyase, EC 4.2.1.59
   5-methyl-3-hydroxy-hexanoyl-ACP → 5-methyl-trans-hex-2-enoyl-ACP + H2O  (cytosol)

59. 5mthex2eACP[c][e]:nad[c]P+ oxidoreductase (A-specific), EC 1.3.1.10
   5-methyl-trans-hex-2-enoyl-ACP + H+ + NADPH → 5-methyl-hexanoyl-ACP + NADP+  (cytosol)

60. 5-methyl-hexanoyl-ACPmalonyl-[acyl-carrier-protein] C-acyltransferase (decarboxylating), EC 2.3.1.41
   5-methyl-hexanoyl-ACP + H+ + Malonyl-[acyl-carrier protein] → 7-methyl-3-oxo-octanoyl-ACP + acyl carrier protein + CO2  (cytosol)
   Genes: (ERR1022479.contigs.RAST.CDS.5025 or ERR1022479.contigs.RAST.CDS.4084) and (ERR1022479.contigs.RAST.CDS.5030 or ERR1022479.contigs.RAST.CDS.4088)

61. 7-methyl-3-oxo-octanoyl-ACPNADP+ oxidoreductase, EC 1.1.1.100
   7-methyl-3-oxo-octanoyl-ACP + H+ + NADPH ⇌ 7-methyl-3-hydroxy-octanoyl-ACP + NADP+  (cytosol)
   Genes: ERR1022479.contigs.RAST.CDS.374 or ERR1022479.contigs.RAST.CDS.2640 or ERR1022479.contigs.RAST.CDS.3823 or ERR1022479.contigs.RAST.CDS.4089 or ERR1022479.contigs.RAST.CDS.2957 or ERR1022479.contigs.RAST.CDS.4237 or ERR1022479.contigs.RAST.CDS.4406 or ERR1022479.contigs.RAST.CDS.5029

62. 7-methyl-3-hydroxy-octanoyl-ACP hydro-lyase, EC 4.2.1.59
   7-methyl-3-hydroxy-octanoyl-ACP → 7-methyl-trans-oct-2-enoyl-ACP + H2O  (cytosol)

63. 7mtoct2eACP[c][e]:nad[c]P+ oxidoreductase (A-specific), EC 1.3.1.10
   7-methyl-trans-oct-2-enoyl-ACP + H+ + NADPH → 7-methyl-octanoyl-ACP + NADP+  (cytosol)

64. 7-methyl-octanoyl-ACPmalonyl-[acyl-carrier-protein] C-acyltransferase (decarboxylating), EC 2.3.1.41
   7-methyl-octanoyl-ACP + H+ + Malonyl-[acyl-carrier protein] → 9-methyl-3-oxo-decanoyl-ACP + acyl carrier protein + CO2  (cytosol)
   Genes: (ERR1022479.contigs.RAST.CDS.5025 or ERR1022479.contigs.RAST.CDS.4084) and (ERR1022479.contigs.RAST.CDS.5030 or ERR1022479.contigs.RAST.CDS.4088)

65. 9-methyl-3-oxo-decanoyl-ACPNADP+ oxidoreductase, EC 1.1.1.100
   9-methyl-3-oxo-decanoyl-ACP + H+ + NADPH ⇌ 9-methyl-3-hydroxy-decanoyl-ACP + NADP+  (cytosol)
   Genes: ERR1022479.contigs.RAST.CDS.4406 or ERR1022479.contigs.RAST.CDS.5029 or ERR1022479.contigs.RAST.CDS.374 or ERR1022479.contigs.RAST.CDS.2640 or ERR1022479.contigs.RAST.CDS.3823 or ERR1022479.contigs.RAST.CDS.4089 or ERR1022479.contigs.RAST.CDS.2957 or ERR1022479.contigs.RAST.CDS.4237

66. 9-methyl-3-hydroxy-decanoyl-ACP hydro-lyase, EC 4.2.1.59
   9-methyl-3-hydroxy-decanoyl-ACP → 9-methyl-trans-dec-2-enoyl-ACP + H2O  (cytosol)

67. 9-methyl-trans-dec-2-enoyl-ACPNAD+ oxidoreductase (A-specific), EC 1.3.1.9
   9-methyl-trans-dec-2-enoyl-ACP + H+ + NADH → 9-methyl-decanoyl-ACP + NAD+  (cytosol)

68. 9-methyl-decanoyl-ACPmalonyl-[acyl-carrier-protein] C-acyltransferase (decarboxylating), EC 2.3.1.41
   9-methyl-decanoyl-ACP + H+ + Malonyl-[acyl-carrier protein] → 11-methyl-3-oxo-dodecanoyl-ACP + acyl carrier protein + CO2  (cytosol)
   Genes: (ERR1022479.contigs.RAST.CDS.5030 or ERR1022479.contigs.RAST.CDS.4088) and (ERR1022479.contigs.RAST.CDS.4084 or ERR1022479.contigs.RAST.CDS.5025)

69. 11-methyl-3-oxo-dodecanoyl-ACPNADP+ oxidoreductase, EC 1.1.1.100
   11-methyl-3-oxo-dodecanoyl-ACP + H+ + NADPH ⇌ 11-methyl-3-hydroxy-dodecanoyl-ACP + NADP+  (cytosol)
   Genes: ERR1022479.contigs.RAST.CDS.5029 or ERR1022479.contigs.RAST.CDS.4406 or ERR1022479.contigs.RAST.CDS.4237 or ERR1022479.contigs.RAST.CDS.3823 or ERR1022479.contigs.RAST.CDS.2640 or ERR1022479.contigs.RAST.CDS.374 or ERR1022479.contigs.RAST.CDS.4089 or ERR1022479.contigs.RAST.CDS.2957

70. 11-methyl-3-hydroxy-dodecanoyl-ACP hydro-lyase, EC 4.2.1.59
   11-methyl-3-hydroxy-dodecanoyl-ACP → 11-methyl-trans-dodec-2-enoyl-ACP + H2O  (cytosol)

71. 11-methyl-trans-dodec-2-enoyl-ACPNAD+ oxidoreductase (A-specific), EC 1.3.1.9
   11-methyl-trans-dodec-2-enoyl-ACP + H+ + NADH → 11-methyl-dodecanoyl-ACP + NAD+  (cytosol)

72. 4-methyl-3-oxo-hexanoyl-ACPmalonyl-[acyl-carrier-protein] C-acyltransferase (decarboxylating), EC 2.3.1.41
   2-methylbutanoyl-ACP,2-methylbutyryl-ACP + H+ + Malonyl-[acyl-carrier protein] → 4-methyl-3-oxo-hexanoyl-ACP + acyl carrier protein + CO2  (cytosol)
   Genes: (ERR1022479.contigs.RAST.CDS.5030 or ERR1022479.contigs.RAST.CDS.4088) and (ERR1022479.contigs.RAST.CDS.4084 or ERR1022479.contigs.RAST.CDS.5025)

73. 4-methyl-3-oxo-hexanoyl-ACPNADP+ oxidoreductase, EC 1.1.1.100
   4-methyl-3-oxo-hexanoyl-ACP + H+ + NADPH ⇌ 4-methyl-3-hydroxy-hexanoyl-ACP + NADP+  (cytosol)
   Genes: ERR1022479.contigs.RAST.CDS.3823 or ERR1022479.contigs.RAST.CDS.374 or ERR1022479.contigs.RAST.CDS.2640 or ERR1022479.contigs.RAST.CDS.4089 or ERR1022479.contigs.RAST.CDS.2957 or ERR1022479.contigs.RAST.CDS.4237 or ERR1022479.contigs.RAST.CDS.4406 or ERR1022479.contigs.RAST.CDS.5029

74. 4-methyl-3-hydroxy-hexanoyl-ACP hydro-lyase, EC 4.2.1.59
   4-methyl-3-hydroxy-hexanoyl-ACP → 4-methyl-trans-hex-2-enoyl-ACP + H2O  (cytosol)

75. 4mthex2eACP[c][e]:nad[c]P+ oxidoreductase (A-specific), EC 1.3.1.10
   4-methyl-trans-hex-2-enoyl-ACP + H+ + NADPH → 4-methyl-hexanoyl-ACP + NADP+  (cytosol)

76. 4-methyl-hexanoyl-ACPmalonyl-[acyl-carrier-protein] C-acyltransferase (decarboxylating), EC 2.3.1.41
   4-methyl-hexanoyl-ACP + H+ + Malonyl-[acyl-carrier protein] → 6-methyl-3-oxo-octanoyl-ACP + acyl carrier protein + CO2  (cytosol)
   Genes: (ERR1022479.contigs.RAST.CDS.5030 or ERR1022479.contigs.RAST.CDS.4088) and (ERR1022479.contigs.RAST.CDS.5025 or ERR1022479.contigs.RAST.CDS.4084)

77. 6-methyl-3-oxo-octanoyl-ACPNADP+ oxidoreductase, EC 1.1.1.100
   6-methyl-3-oxo-octanoyl-ACP + H+ + NADPH ⇌ 6-methyl-3-hydroxy-octanoyl-ACP + NADP+  (cytosol)
   Genes: ERR1022479.contigs.RAST.CDS.5029 or ERR1022479.contigs.RAST.CDS.4406 or ERR1022479.contigs.RAST.CDS.4237 or ERR1022479.contigs.RAST.CDS.3823 or ERR1022479.contigs.RAST.CDS.374 or ERR1022479.contigs.RAST.CDS.2640 or ERR1022479.contigs.RAST.CDS.4089 or ERR1022479.contigs.RAST.CDS.2957

78. 6-methyl-3-hydroxy-octanoyl-ACP hydro-lyase, EC 4.2.1.59
   6-methyl-3-hydroxy-octanoyl-ACP → 6-methyl-trans-oct-2-enoyl-ACP + H2O  (cytosol)

79. 6-methyl-trans-oct-2-enoyl-ACPNAD+ oxidoreductase (A-specific), EC 1.3.1.9
   6-methyl-trans-oct-2-enoyl-ACP + H+ + NADH → 6-methyl-octanoyl-ACP + NAD+  (cytosol)

80. 6-methyl-octanoyl-ACPmalonyl-[acyl-carrier-protein] C-acyltransferase (decarboxylating), EC 2.3.1.41
   6-methyl-octanoyl-ACP + H+ + Malonyl-[acyl-carrier protein] → 8-methyl-3-oxo-decanoyl-ACP + acyl carrier protein + CO2  (cytosol)
   Genes: (ERR1022479.contigs.RAST.CDS.4084 or ERR1022479.contigs.RAST.CDS.5025) and (ERR1022479.contigs.RAST.CDS.5030 or ERR1022479.contigs.RAST.CDS.4088)

81. 8-methyl-3-oxo-decanoyl-ACPNADP+ oxidoreductase, EC 1.1.1.100
   8-methyl-3-oxo-decanoyl-ACP + H+ + NADPH ⇌ 8-methyl-3-hydroxy-decanoyl-ACP + NADP+  (cytosol)
   Genes: ERR1022479.contigs.RAST.CDS.4406 or ERR1022479.contigs.RAST.CDS.5029 or ERR1022479.contigs.RAST.CDS.3823 or ERR1022479.contigs.RAST.CDS.2640 or ERR1022479.contigs.RAST.CDS.374 or ERR1022479.contigs.RAST.CDS.2957 or ERR1022479.contigs.RAST.CDS.4089 or ERR1022479.contigs.RAST.CDS.4237

82. 8-methyl-3-hydroxy-decanoyl-ACP hydro-lyase, EC 4.2.1.59
   8-methyl-3-hydroxy-decanoyl-ACP → 8-methyl-trans-dec-2-enoyl-ACP + H2O  (cytosol)

83. 8-methyl-trans-dec-2-enoyl-ACPNAD+ oxidoreductase (A-specific), EC 1.3.1.9
   8-methyl-trans-dec-2-enoyl-ACP + H+ + NADH → 8-methyl-decanoyl-ACP + NAD+  (cytosol)

84. 8-methyl-decanoyl-ACPmalonyl-[acyl-carrier-protein] C-acyltransferase (decarboxylating), EC 2.3.1.41
   8-methyl-decanoyl-ACP + H+ + Malonyl-[acyl-carrier protein] → 10-methyl-3-oxo-dodecanoyl-ACP + acyl carrier protein + CO2  (cytosol)
   Genes: (ERR1022479.contigs.RAST.CDS.4084 or ERR1022479.contigs.RAST.CDS.5025) and (ERR1022479.contigs.RAST.CDS.5030 or ERR1022479.contigs.RAST.CDS.4088)

85. 10-methyl-3-oxo-dodecanoyl-ACPNADP+ oxidoreductase, EC 1.1.1.100
   10-methyl-3-oxo-dodecanoyl-ACP + H+ + NADPH ⇌ 10-methyl-3-hydroxy-dodecanoyl-ACP + NADP+  (cytosol)
   Genes: ERR1022479.contigs.RAST.CDS.4406 or ERR1022479.contigs.RAST.CDS.5029 or ERR1022479.contigs.RAST.CDS.2640 or ERR1022479.contigs.RAST.CDS.374 or ERR1022479.contigs.RAST.CDS.3823 or ERR1022479.contigs.RAST.CDS.2957 or ERR1022479.contigs.RAST.CDS.4089 or ERR1022479.contigs.RAST.CDS.4237

86. 10-methyl-3-hydroxy-dodecanoyl-ACP hydro-lyase, EC 4.2.1.59
   10-methyl-3-hydroxy-dodecanoyl-ACP → 10-methyl-trans-dodec-2-enoyl-ACP + H2O  (cytosol)

87. 10mtddec2eACP[c][e]:nad[c]P+ oxidoreductase (A-specific), EC 1.3.1.10
   10-methyl-trans-dodec-2-enoyl-ACP + H+ + NADPH → 10-methyl-dodecanoyl-ACP + NADP+  (cytosol)

88. 4-methyl-pentanoyl-ACPmalonyl-[acyl-carrier-protein] C-acyltransferase (decarboxylating), EC 2.3.1.41
   4-methyl-pentanoyl-ACP + H+ + Malonyl-[acyl-carrier protein] → 6-methyl-3-oxo-heptanoyl-ACP + acyl carrier protein + CO2  (cytosol)
   Genes: (ERR1022479.contigs.RAST.CDS.5025 or ERR1022479.contigs.RAST.CDS.4084) and (ERR1022479.contigs.RAST.CDS.4088 or ERR1022479.contigs.RAST.CDS.5030)

89. 6-methyl-3-oxo-heptanoyl-ACPNADP+ oxidoreductase, EC 1.1.1.100
   6-methyl-3-oxo-heptanoyl-ACP + H+ + NADPH ⇌ 6-methyl-3-hydroxy-heptanoyl-ACP + NADP+  (cytosol)
   Genes: ERR1022479.contigs.RAST.CDS.2957 or ERR1022479.contigs.RAST.CDS.4089 or ERR1022479.contigs.RAST.CDS.3823 or ERR1022479.contigs.RAST.CDS.374 or ERR1022479.contigs.RAST.CDS.2640 or ERR1022479.contigs.RAST.CDS.4237 or ERR1022479.contigs.RAST.CDS.5029 or ERR1022479.contigs.RAST.CDS.4406

90. 3-oxoacyl-[acyl-carrier-protein] synthase (n-C6:0), EC 2.3.1.41
   Butyryl-ACP (n-C4:0ACP) + H+ + Malonyl-[acyl-carrier protein] → 3-Oxohexanoyl-[acyl-carrier protein] + acyl carrier protein + CO2  (cytosol)
   Genes: (ERR1022479.contigs.RAST.CDS.4088 or ERR1022479.contigs.RAST.CDS.5030) and (ERR1022479.contigs.RAST.CDS.5025 or ERR1022479.contigs.RAST.CDS.4084)

91. 3-oxoacyl-[acyl-carrier-protein] reductase (n-C6:0), EC 1.1.1.100
   3-Oxohexanoyl-[acyl-carrier protein] + H+ + NADPH ⇌ (R)-3-Hydroxyhexanoyl-[acyl-carrier protein] + NADP+  (cytosol)
   Genes: ERR1022479.contigs.RAST.CDS.5029 or ERR1022479.contigs.RAST.CDS.4406 or ERR1022479.contigs.RAST.CDS.4237 or ERR1022479.contigs.RAST.CDS.3823 or ERR1022479.contigs.RAST.CDS.374 or ERR1022479.contigs.RAST.CDS.2640 or ERR1022479.contigs.RAST.CDS.2957 or ERR1022479.contigs.RAST.CDS.4089

92. 3-hydroxyacyl-[acyl-carrier-protein] dehydratase (n-C6:0), EC 4.2.1.59
   (R)-3-Hydroxyhexanoyl-[acyl-carrier protein] → H2O + trans-Hex-2-enoyl-[acyl-carrier protein]  (cytosol)

93. enoyl-[acyl-carrier-protein] reductase (NADH) (n-C6:0), EC 1.3.1.9
   H+ + NADH + trans-Hex-2-enoyl-[acyl-carrier protein] → Hexanoyl-ACP (n-C6:0ACP) + NAD+  (cytosol)

94. 3-oxoacyl-[acyl-carrier-protein] synthase (n-C8:0), EC 2.3.1.41
   H+ + Hexanoyl-ACP (n-C6:0ACP) + Malonyl-[acyl-carrier protein] → 3-Oxooctanoyl-[acyl-carrier protein] + acyl carrier protein + CO2  (cytosol)
   Genes: (ERR1022479.contigs.RAST.CDS.4084 or ERR1022479.contigs.RAST.CDS.5025) and (ERR1022479.contigs.RAST.CDS.5030 or ERR1022479.contigs.RAST.CDS.4088)

95. 3-oxoacyl-[acyl-carrier-protein] reductase (n-C8:0), EC 1.1.1.100
   3-Oxooctanoyl-[acyl-carrier protein] + H+ + NADPH ⇌ (R)-3-Hydroxyoctanoyl-[acyl-carrier protein] + NADP+  (cytosol)
   Genes: ERR1022479.contigs.RAST.CDS.5029 or ERR1022479.contigs.RAST.CDS.4406 or ERR1022479.contigs.RAST.CDS.4089 or ERR1022479.contigs.RAST.CDS.2957 or ERR1022479.contigs.RAST.CDS.374 or ERR1022479.contigs.RAST.CDS.2640 or ERR1022479.contigs.RAST.CDS.3823 or ERR1022479.contigs.RAST.CDS.4237

96. 3-hydroxyacyl-[acyl-carrier-protein] dehydratase (n-C8:0), EC 4.2.1.59
   (R)-3-Hydroxyoctanoyl-[acyl-carrier protein] → H2O + trans-Oct-2-enoyl-[acyl-carrier protein]  (cytosol)

97. enoyl-[acyl-carrier-protein] reductase (NADH) (n-C8:0), EC 1.3.1.9
   H+ + NADH + trans-Oct-2-enoyl-[acyl-carrier protein] → NAD+ + Octanoyl-ACP (n-C8:0ACP)  (cytosol)

98. 6-methyl-heptanoyl-ACPmalonyl-[acyl-carrier-protein] C-acyltransferase (decarboxylating), EC 2.3.1.41
   6-methyl-heptanoyl-ACP + H+ + Malonyl-[acyl-carrier protein] → 8-methyl-3-oxo-nonanoyl-ACP + acyl carrier protein + CO2  (cytosol)
   Genes: (ERR1022479.contigs.RAST.CDS.5025 or ERR1022479.contigs.RAST.CDS.4084) and (ERR1022479.contigs.RAST.CDS.5030 or ERR1022479.contigs.RAST.CDS.4088)

99. 8-methyl-3-oxo-nonanoyl-ACPNADP+ oxidoreductase, EC 1.1.1.100
   8-methyl-3-oxo-nonanoyl-ACP + H+ + NADPH ⇌ 8-methyl-3-hydroxy-nonanoyl-ACP + NADP+  (cytosol)
   Genes: ERR1022479.contigs.RAST.CDS.4406 or ERR1022479.contigs.RAST.CDS.5029 or ERR1022479.contigs.RAST.CDS.2640 or ERR1022479.contigs.RAST.CDS.374 or ERR1022479.contigs.RAST.CDS.3823 or ERR1022479.contigs.RAST.CDS.2957 or ERR1022479.contigs.RAST.CDS.4089 or ERR1022479.contigs.RAST.CDS.4237

100. 8-methyl-nonanoyl-ACPmalonyl-[acyl-carrier-protein] C-acyltransferase (decarboxylating), EC 2.3.1.41
   8-methyl-nonanoyl-ACP + H+ + Malonyl-[acyl-carrier protein] → 10-methyl-3-oxo-undecanoyl-ACP + acyl carrier protein + CO2  (cytosol)
   Genes: (ERR1022479.contigs.RAST.CDS.5025 or ERR1022479.contigs.RAST.CDS.4084) and (ERR1022479.contigs.RAST.CDS.5030 or ERR1022479.contigs.RAST.CDS.4088)

101. 10-methyl-3-oxo-undecanoyl-ACPNADP+ oxidoreductase, EC 1.1.1.100
   10-methyl-3-oxo-undecanoyl-ACP + H+ + NADPH ⇌ 10-methyl-3-hydroxy-undecanoyl-ACP + NADP+  (cytosol)
   Genes: ERR1022479.contigs.RAST.CDS.4237 or ERR1022479.contigs.RAST.CDS.4089 or ERR1022479.contigs.RAST.CDS.2957 or ERR1022479.contigs.RAST.CDS.2640 or ERR1022479.contigs.RAST.CDS.374 or ERR1022479.contigs.RAST.CDS.3823 or ERR1022479.contigs.RAST.CDS.4406 or ERR1022479.contigs.RAST.CDS.5029

102. beta-ketoacyl-ACP synthase, EC 2.3.1.41
   Acetyl-ACP + H+ + Malonyl-[acyl-carrier protein] → acyl carrier protein + Acetoacetyl-ACP + CO2  (cytosol)
   Genes: (ERR1022479.contigs.RAST.CDS.4084 or ERR1022479.contigs.RAST.CDS.5025) and (ERR1022479.contigs.RAST.CDS.5030 or ERR1022479.contigs.RAST.CDS.4088)

103. 3-oxoacyl-[acyl-carrier-protein] reductase (n-C4:0), EC 1.1.1.100
   Acetoacetyl-ACP + H+ + NADPH ⇌ (3R)-3-Hydroxyacyl-[acyl-carrier protein] + NADP+  (cytosol)
   Genes: ERR1022479.contigs.RAST.CDS.5029 or ERR1022479.contigs.RAST.CDS.4406 or ERR1022479.contigs.RAST.CDS.4237 or ERR1022479.contigs.RAST.CDS.4089 or ERR1022479.contigs.RAST.CDS.2957 or ERR1022479.contigs.RAST.CDS.3823 or ERR1022479.contigs.RAST.CDS.374 or ERR1022479.contigs.RAST.CDS.2640

104. 3-hydroxyacyl-[acyl-carrier-protein] dehydratase (n-C4:0), EC 4.2.1.59
   (3R)-3-Hydroxyacyl-[acyl-carrier protein] → But-2-enoyl-[acyl-carrier protein] + H2O  (cytosol)

105. enoyl-[acyl-carrier-protein] reductase (NADH) (n-C4:0), EC 1.3.1.9
   But-2-enoyl-[acyl-carrier protein] + H+ + NADH → Butyryl-ACP (n-C4:0ACP) + NAD+  (cytosol)

Genes: ERR1022479.contigs.RAST.CDS.4237, ERR1022479.contigs.RAST.CDS.4089, ERR1022479.contigs.RAST.CDS.2957, ERR1022479.contigs.RAST.CDS.374, ERR1022479.contigs.RAST.CDS.2640, ERR1022479.contigs.RAST.CDS.3823, ERR1022479.contigs.RAST.CDS.5029, ERR1022479.contigs.RAST.CDS.4406, ERR1022479.contigs.RAST.CDS.4088, ERR1022479.contigs.RAST.CDS.5030, ERR1022479.contigs.RAST.CDS.5025, ERR1022479.contigs.RAST.CDS.4084, ERR1022479.contigs.RAST.CDS.5384, ERR1022479.contigs.RAST.CDS.5217, ERR1022479.contigs.RAST.CDS.1221, ERR1022479.contigs.RAST.CDS.5391, ERR1022479.contigs.RAST.CDS.3726

Subsystem: Fatty acid synthesis